# Cardiolipin Biosynthesis CL(20:4(5Z,8Z,11Z,14Z)/16:1(9Z)/16:0/18:1(9Z)) (SMP0316355)

Organism: Mus musculus
Category: Metabolite Pathway / Metabolic

## Reactions among these elements
1. Dihydroxyacetone phosphate + NADH => Glycerol 3-phosphate + NAD; catalyst: Glycerol-3-phosphate dehydrogenase [NAD(+)], cytoplasmic (Gpd1)
2. Arachidonyl-CoA + Glycerol 3-phosphate => Coenzyme A + LysoPA(20:4(5Z,8Z,11Z,14Z)/0:0); catalyst: Glycerol-3-phosphate acyltransferase (Gpam)
3. LysoPA(20:4(5Z,8Z,11Z,14Z)/0:0) + Palmitoleyl-CoA => PA(20:4(5Z,8Z,11Z,14Z)/16:1(9Z)) + Coenzyme A; catalyst: 1-Acyl-sn-glycerol-3-phosphate acyltransferase epsilon (Agpat5)
4. Cytidine triphosphate + PA(20:4(5Z,8Z,11Z,14Z)/16:1(9Z)) => Pyrophosphate + CDP-DG(20:4(5Z,8Z,11Z,14Z)/16:1(9Z)); catalyst: Phosphatidate cytidylyltransferase 2 (Cds2)
5. CDP-DG(20:4(5Z,8Z,11Z,14Z)/16:1(9Z)) + Glycerol 3-phosphate => PGP(20:4(5Z,8Z,11Z,14Z)/16:1(9Z)) + Cytidine monophosphate; catalyst: CDP-diacylglycerol--glycerol-3-phosphate 3-phosphatidyltransferase, mitochondrial (Pgs1)

## Proteins
Glycerol-3-phosphate dehydrogenase [NAD(+)], cytoplasmic (Gpd1, P13707); Glycerol-3-phosphate dehydrogenase [NAD(+)], cytoplasmic (Gpd1, Q5DTS5); 1-Acyl-sn-glycerol-3-phosphate acyltransferase epsilon (Agpat5, Q9D1E8); 1-acyl-sn-glycerol-3-phosphate acyltransferase epsilon (Agpat5, Q8CGN6); Phosphatidate cytidylyltransferase 2 (Cds2, Q99L43); Phosphatidate cytidylyltransferase 2 (Cds2, Q6NSU1); CDP-diacylglycerol--glycerol-3-phosphate 3-phosphatidyltransferase, mitochondrial (Pgs1, Q8BHF7); CDP-diacylglycerol--glycerol-3-phosphate 3-phosphatidyltransferase, mitochondrial (Pgs1, Q8R4R7); Phosphatidylglycerophosphatase and protein-tyrosine phosphatase 1 (Ptpmt1, Q66GT5); Phosphatidylglycerophosphatase and protein-tyrosine phosphatase 1 (Ptpmt1, Q9D622); Glycerol-3-phosphate acyltransferase; Cardiolipin synthase

## Genes in the diagram
Gpam, Crls1

## Metabolites
Arachidonyl-CoA; CDP-DG(16:0/18:1(9Z)); CDP-DG(20:4(5Z,8Z,11Z,14Z)/16:1(9Z)); Coenzyme A; Cytidine monophosphate; Cytidine triphosphate; Dihydroxyacetone phosphate; Glycerol 3-phosphate; Hydrogen Ion; LysoPA(20:4(5Z,8Z,11Z,14Z)/0:0); NAD; NADH; PA(20:4(5Z,8Z,11Z,14Z)/16:1(9Z)); Palmitoleyl-CoA; PG(16:0/16:0); PGP(20:4(5Z,8Z,11Z,14Z)/16:1(9Z)); Phosphate; Pyrophosphate; Water

## Summary
Cardiolipin (CL) is an important component of the inner mitochondrial membrane where it constitutes about 20% of the total lipid composition. It is essential for the optimal function of numerous enzymes that are involved in mitochondrial energy metabolism (Wikipedia). Cardiolipin biosynthesis occurs mainly in the mitochondria, but there also exists an alternative synthesis route for CDP-diacylglycerol that takes place in the endoplasmic reticulum. This second route may supplement this pathway. All membrane-localized enzymes are coloured dark green in the image. First, dihydroxyacetone phosphate (or glycerone phosphate) from glycolysis is used by the cytosolic enzyme glycerol-3-phosphate dehydrogenase [NAD(+)] to synthesize sn-glycerol 3-phosphate. Second, the mitochondrial outer membrane enzyme glycerol-3-phosphate acyltransferase esterifies an acyl-group to the sn-1 position of sn-glycerol 3-phosphate to form 1-acyl-sn-glycerol 3-phosphate (lysophosphatidic acid or LPA). Third, the enzyme 1-acyl-sn-glycerol-3-phosphate acyltransferase converts LPA into phosphatidic acid (PA or 1,2-diacyl-sn-glycerol 3-phosphate) by esterifying an acyl-group to the sn-2 position of the glycerol backbone. PA is then transferred to the inner mitochondrial membrane to continue cardiolipin synthesis. Fourth, magnesium-dependent phosphatidate cytidylyltransferase catalyzes the conversion of PA into CDP-diacylglycerol. Fifth, CDP-diacylglycerol--glycerol-3-phosphate 3-phosphatidyltransferase synthesizes phosphatidylglycerophosphate (PGP). Sixth, phosphatidylglycerophosphatase and protein-tyrosine phosphatase dephosphorylates PGP to form phosphatidylglycerol (PG). Last, cardiolipin synthase catalyzes the synthesis of cardiolipin by transferring a phosphatidyl group from a second CDP-diacylglycerol to PG. It requires a divalent metal cation cofactor.

## References
PMID 3027100, PMID 3755721, PMID 3015943, PMID 1721057, PMID 16682971, PMID 16141072